One subsystem of Lactobacillus salivarius strain An128 (Tjmoutinho/Lactobacillus), a genome-scale metabolic model of Ligilactobacillus salivarius: 12 reactions and 14 genes.
The model file names no subsystems; reactions are grouped by the subsystem or pathway that their identifiers have in BiGG, VMH, KEGG or MetaCyc, so a group may be only a fragment of its pathway.

1. UTP:D-Tagatose 6-phosphate 1-phosphotransferase, EC 2.7.1.11
   UTP + D-Tagatose 6-phosphate ⇌ UDP + H+ + D-Tagatose 1,6-biphosphate  (cytosol)
   Genes: 1624__SBML_DOTMSBML_DOT__peg_._540 or 1624__SBML_DOTMSBML_DOT__peg_._67

2. CTP:D-Tagatose 6-phosphate 1-phosphotransferase, EC 2.7.1.11
   CTP + D-Tagatose 6-phosphate ⇌ H+ + CDP + D-Tagatose 1,6-biphosphate  (cytosol)
   Genes: 1624__SBML_DOTMSBML_DOT__peg_._540 or 1624__SBML_DOTMSBML_DOT__peg_._67

3. ATP:D-tagatose-6-phosphate 1-phosphotransferase, EC 2.7.1.11, 2.7.1.144, 2.7.1.56
   ATP + D-Tagatose 6-phosphate ⇌ ADP + H+ + D-Tagatose 1,6-biphosphate  (cytosol)
   Genes: 1624__SBML_DOTMSBML_DOT__peg_._301 or 1624__SBML_DOTMSBML_DOT__peg_._1597 or (1624__SBML_DOTMSBML_DOT__peg_._540 or 1624__SBML_DOTMSBML_DOT__peg_._67) or 1624__SBML_DOTMSBML_DOT__peg_._644

4. ITP:D-Tagatose 6-phosphate 1-phosphotransferase, EC 2.7.1.11
   ITP + D-Tagatose 6-phosphate ⇌ H+ + IDP + D-Tagatose 1,6-biphosphate  (cytosol)
   Genes: 1624__SBML_DOTMSBML_DOT__peg_._540 or 1624__SBML_DOTMSBML_DOT__peg_._67

5. UDPglucose 4-epimerase, EC 5.1.3.2
   UDP-glucose ⇌ UDP-galactose  (cytosol)
   Genes: 1624__SBML_DOTMSBML_DOT__peg_._1388 or 1624__SBML_DOTMSBML_DOT__peg_._645 or 1624__SBML_DOTMSBML_DOT__peg_._957 or 1624__SBML_DOTMSBML_DOT__peg_._958

6. UDP-D-galactopyranose furanomutase, EC 5.4.99.9
   UDP-galactose ⇌ UDP-D-galacto-1,4-furanose  (cytosol)
   Genes: 1624__SBML_DOTMSBML_DOT__peg_._154

7. UTP:alpha-D-galactose-1-phosphate uridylyltransferase, EC 2.7.7.10
   UTP + D-Galactose 1-phosphate ⇌ PPi + UDP-galactose  (cytosol)
   Genes: 1624__SBML_DOTMSBML_DOT__peg_._1112 or 1624__SBML_DOTMSBML_DOT__peg_._646

8. a-galactosidase (stachyose), EC 3.2.1.22
   H2O + Stachyose → Galactose + Melitose  (cytosol)
   Genes: 1624__SBML_DOTMSBML_DOT__peg_._1088 or 1624__SBML_DOTMSBML_DOT__peg_._647

9. melibiose galactohydrolase, EC 3.2.1.22
   H2O + Melibiose ⇌ D-Glucose + Galactose  (cytosol)
   Genes: 1624__SBML_DOTMSBML_DOT__peg_._1088 or 1624__SBML_DOTMSBML_DOT__peg_._647

10. ATP:D-galactose 1-phosphotransferase, EC 2.7.1.6
   ATP + Galactose ⇌ ADP + H+ + D-Galactose 1-phosphate  (cytosol)
   Genes: 1624__SBML_DOTMSBML_DOT__peg_._644

11. Raffinose galactohydrolase, EC 3.2.1.22
   H2O + Melitose → Sucrose + Galactose  (cytosol)
   Genes: 1624__SBML_DOTMSBML_DOT__peg_._1088 or 1624__SBML_DOTMSBML_DOT__peg_._647

12. rxn03838, EC 3.2.1.22
   H2O + Manninotriose → Galactose + Melibiose  (cytosol)
   Genes: 1624__SBML_DOTMSBML_DOT__peg_._1088 or 1624__SBML_DOTMSBML_DOT__peg_._647

Subsystem: Galactose metabolism